# Cardiolipin Biosynthesis CL(20:2(11Z,14Z)/16:0/22:5(7Z,10Z,13Z,16Z,19Z)/20:3(11Z,14Z,17Z)) (SMP0220786)

Organism: Homo sapiens
Category: Metabolite Pathway / Metabolic

## Reactions among these elements
1. Dihydroxyacetone phosphate + NADH => Glycerol 3-phosphate + NAD; enzyme: Glycerol-3-phosphate dehydrogenase [NAD(+)], cytoplasmic (GPD1)
2. Eicosadienoyl-CoA + Glycerol 3-phosphate => Coenzyme A + LysoPA(20:2(11Z,14Z)/0:0); enzyme: Glycerol-3-phosphate acyltransferase (GPAM)

## Proteins
Glycerol-3-phosphate dehydrogenase [NAD(+)], cytoplasmic (GPD1, P21695); 1-Acyl-sn-glycerol-3-phosphate acyltransferase epsilon (AGPAT5, Q9NUQ2); Phosphatidate cytidylyltransferase 2 (CDS2, O95674); CDP-diacylglycerol--glycerol-3-phosphate 3-phosphatidyltransferase, mitochondrial (PGS1, Q32NB8); Phosphatidylglycerophosphatase and protein-tyrosine phosphatase 1 (PTPMT1, Q8WUK0); Cardiolipin synthase (CRLS1, Q9UJA2); Glycerol-3-phosphate acyltransferase

## Genes in the diagram
GPAM

## Metabolites
Coenzyme A; Cytidine monophosphate; Cytidine triphosphate; Dihydroxyacetone phosphate; Eicosadienoyl-CoA; Glycerol 3-phosphate; Hydrogen Ion; LysoPA(20:2(11Z,14Z)/0:0); NAD; NADH; PA(20:2(11Z,14Z)/16:0); PG(16:0/16:0); Phosphate; Pyrophosphate; Water

## Description
Cardiolipin (CL) is an important component of the inner mitochondrial membrane where it constitutes about 20% of the total lipid composition. It is essential for the optimal function of numerous enzymes that are involved in mitochondrial energy metabolism (Wikipedia). Cardiolipin biosynthesis occurs mainly in the mitochondria, but there also exists an alternative synthesis route for CDP-diacylglycerol that takes place in the endoplasmic reticulum. This second route may supplement this pathway. All membrane-localized enzymes are coloured dark green in the image. First, dihydroxyacetone phosphate (or glycerone phosphate) from glycolysis is used by the cytosolic enzyme glycerol-3-phosphate dehydrogenase [NAD(+)] to synthesize sn-glycerol 3-phosphate. Second, the mitochondrial outer membrane enzyme glycerol-3-phosphate acyltransferase esterifies an acyl-group to the sn-1 position of sn-glycerol 3-phosphate to form 1-acyl-sn-glycerol 3-phosphate (lysophosphatidic acid or LPA). Third, the enzyme 1-acyl-sn-glycerol-3-phosphate acyltransferase converts LPA into phosphatidic acid (PA or 1,2-diacyl-sn-glycerol 3-phosphate) by esterifying an acyl-group to the sn-2 position of the glycerol backbone. PA is then transferred to the inner mitochondrial membrane to continue cardiolipin synthesis. Fourth, magnesium-dependent phosphatidate cytidylyltransferase catalyzes the conversion of PA into CDP-diacylglycerol. Fifth, CDP-diacylglycerol--glycerol-3-phosphate 3-phosphatidyltransferase synthesizes phosphatidylglycerophosphate (PGP). Sixth, phosphatidylglycerophosphatase and protein-tyrosine phosphatase dephosphorylates PGP to form phosphatidylglycerol (PG). Last, cardiolipin synthase catalyzes the synthesis of cardiolipin by transferring a phosphatidyl group from a second CDP-diacylglycerol to PG. It requires a divalent metal cation cofactor.

## References
PMID 16678169, PMID 21173190, PMID 22409430, PMID 18238778, PMID 24549054, PMID 7772607, PMID 14702039, PMID 17974005